MetaCyc:phytyl diphosphate biosynthesis in an organism or community that the file does not name
Subsystem of Model Exported from COBRA Toolbox (emilpaulitz/PCM), a genome-scale metabolic model of an organism or community that the file does not name. It holds 3 reactions and 10 genes.

- NADPH + H+, proton + Dihydrogeranylgeranyl diphosphate => NADP+ + Tetrahydrogeranylgeranyl diphosphate in the chloroplast. tetrahydrogeranylgeranyl-diphosphate:NADP+ oxidoreductase (EC 1.3.1.-), encoded by At1g03630 or At1g15710 or At2g05990 or At4g13010 or At1g23740 or At1g74470 or At4g27440 or At3g17810 or At5g54190 or At5g18660. Imported from aragem model, gpr from Uniprot
- NADPH + Tetrahydrogeranylgeranyl diphosphate => NADP+ + 2 H+, proton + [PR010401] Phytyl_diphosphate in the chloroplast. phytyl-diphosphate:NADP+ oxidoreductase (EC 1.3.1.-), encoded by At1g03630 or At1g15710 or At2g05990 or At4g13010 or At1g23740 or At1g74470 or At4g27440 or At3g17810 or At5g54190 or At5g18660. Imported from aragem model, gpr from Uniprot
- NADPH + 4 H+, proton + Geranylgeranyl_diphosphate => NADP+ + Dihydrogeranylgeranyl diphosphate in the chloroplast. dihydrogeranylgeranyl-diphosphate:NADP+ oxidoreductase (EC 1.3.1.-), encoded by At1g03630 or At1g15710 or At2g05990 or At4g13010 or At1g23740 or At1g74470 or At4g27440 or At3g17810 or At5g54190 or At5g18660. Imported from aragem model, gpr from Uniprot

Genes: At1g03630, At1g15710, At2g05990, At4g13010, At1g23740, At1g74470, At4g27440, At3g17810, At5g54190, At5g18660